# Cardiolipin Biosynthesis CL(10:0/i-17:0/i-20:0/i-20:0) (SMP0256438)

Organism: Mus musculus
Category: Metabolite Pathway / Metabolic

## Summary
Cardiolipin (CL) is an important component of the inner mitochondrial membrane where it constitutes about 20% of the total lipid composition. It is essential for the optimal function of numerous enzymes that are involved in mitochondrial energy metabolism (Wikipedia). Cardiolipin biosynthesis occurs mainly in the mitochondria, but there also exists an alternative synthesis route for CDP-diacylglycerol that takes place in the endoplasmic reticulum. This second route may supplement this pathway. All membrane-localized enzymes are coloured dark green in the image. First, dihydroxyacetone phosphate (or glycerone phosphate) from glycolysis is used by the cytosolic enzyme glycerol-3-phosphate dehydrogenase [NAD(+)] to synthesize sn-glycerol 3-phosphate. Second, the mitochondrial outer membrane enzyme glycerol-3-phosphate acyltransferase esterifies an acyl-group to the sn-1 position of sn-glycerol 3-phosphate to form 1-acyl-sn-glycerol 3-phosphate (lysophosphatidic acid or LPA). Third, the enzyme 1-acyl-sn-glycerol-3-phosphate acyltransferase converts LPA into phosphatidic acid (PA or 1,2-diacyl-sn-glycerol 3-phosphate) by esterifying an acyl-group to the sn-2 position of the glycerol backbone. PA is then transferred to the inner mitochondrial membrane to continue cardiolipin synthesis. Fourth, magnesium-dependent phosphatidate cytidylyltransferase catalyzes the conversion of PA into CDP-diacylglycerol. Fifth, CDP-diacylglycerol--glycerol-3-phosphate 3-phosphatidyltransferase synthesizes phosphatidylglycerophosphate (PGP). Sixth, phosphatidylglycerophosphatase and protein-tyrosine phosphatase dephosphorylates PGP to form phosphatidylglycerol (PG). Last, cardiolipin synthase catalyzes the synthesis of cardiolipin by transferring a phosphatidyl group from a second CDP-diacylglycerol to PG. It requires a divalent metal cation cofactor.

## References
PMID 3027100, PMID 3755721, PMID 3015943, PMID 1721057, PMID 16682971, PMID 16141072